# De Novo Triacylglycerol Biosynthesis TG(20:0/14:1(9Z)/18:3(6Z,9Z,12Z)) (PW135194)

Organism: Mus musculus
Category: Metabolic
Propagated by homology from PW019908

## Description
A triglyceride (TG, triacylglycerol, TAG, or triacylglyceride) is an ester derived from glycerol and three fatty acids. Triglycerides are the main constituents of body fat in humans and other animals, as well as vegetable fat. They are also present in the blood to enable the bidirectional transference of adipose fat and blood glucose from the liver, and are a major component of human skin oils. (Wikipedia) De novo biosynthesis of triglycerides is also known as the phosphatidic acid pathway, and it is mainly associated with the liver and adipose tissue. All membrane-localized enzymes are coloured dark green in the image. First, dihydroxyacetone phosphate (or glycerone phosphate) from glycolysis is used by the cytosolic enzyme glycerol-3-phosphate dehydrogenase [NAD(+)] to synthesize sn-glycerol 3-phosphate. Second, the mitochondrial outer membrane enzyme glycerol-3-phosphate acyltransferase esterifies an acyl-group to the sn-1 position of sn-glycerol 3-phosphate to form 1-acyl-sn-glycerol 3-phosphate (lysophosphatidic acid or LPA). The next three steps are localized to the endoplasmic reticulum membrane. The enzyme 1-acyl-sn-glycerol-3-phosphate acyltransferase converts LPA into phosphatidic acid (1,2-diacyl-sn-glycerol 3-phosphate) by esterifying an acyl-group to the sn-2 position of the glycerol backbone. Next, magnesium-dependent phosphatidate phosphatase catalyzes the conversion of phosphatidic acid into diacylglycerol. Last, the enzyme diacylglycerol O-acyltransferase synthesizes triacylglycerol from diacylglycerol and a fatty acyl-CoA.

## Reactions among these elements
1. Dihydroxyacetone phosphate + NADH => Glycerol 3-phosphate + NAD; catalyst: Glycerol-3-phosphate dehydrogenase [NAD(+)], cytoplasmic (Gpd1)
2. Eicosanoyl-CoA + Glycerol 3-phosphate => Coenzyme A + LysoPA(20:0/0:0); catalyst: Glycerol-3-phosphate acyltransferase (Gpam)
3. LysoPA(20:0/0:0) + Myristoleoyl-CoA => Coenzyme A + PA(20:0/14:1(9Z)); catalyst: 1-Acyl-sn-glycerol-3-phosphate acyltransferase
4. PA(20:0/14:1(9Z)) + Water => DG(20:0/14:1(9Z)/0:0) + Phosphate; catalyst: Phosphatidate phosphatase
5. DG(20:0/14:1(9Z)/0:0) + γ-Linolenoyl-CoA => TG(20:0/14:1(9Z)/18:3(6Z,9Z,12Z)) + Coenzyme A; catalyst: Diacylglycerol O-acyltransferase

## Proteins
Glycerol-3-phosphate dehydrogenase [NAD(+)], cytoplasmic (Gpd1, P13707); Glycerol-3-phosphate dehydrogenase [NAD(+)], cytoplasmic (Gpd1, Q5DTS5); Glycerol-3-phosphate acyltransferase; 1-acyl-sn-glycerol-3-phosphate acyltransferase

## Genes in the diagram
Gpam, Agpat1, Lpin1, Dgat1

## Metabolites
Coenzyme A; DG(20:0/14:1(9Z)/0:0); Dihydroxyacetone phosphate; Eicosanoyl-CoA; Glycerol 3-phosphate; Hydrogen Ion; LysoPA(20:0/0:0); Myristoleoyl-CoA; NAD; NADH; PA(20:0/14:1(9Z)); Phosphate; TG(20:0/14:1(9Z)/18:3(6Z,9Z,12Z)); Water; γ-Linolenoyl-CoA